Cardiolipin Biosynthesis CL(a-13:0/i-16:0/i-14:0/i-22:0)[rac] (SMP0440018)

Organism: Homo sapiens
Category: Metabolite Pathway / Metabolic

Summary:
Cardiolipin (CL) is an important component of the inner mitochondrial membrane where it constitutes about 20% of the total lipid composition. It is essential for the optimal function of numerous enzymes that are involved in mitochondrial energy metabolism (Wikipedia). Cardiolipin biosynthesis occurs mainly in the mitochondria, but there also exists an alternative synthesis route for CDP-diacylglycerol that takes place in the endoplasmic reticulum. This second route may supplement this pathway. All membrane-localized enzymes are coloured dark green in the image. First, dihydroxyacetone phosphate (or glycerone phosphate) from glycolysis is used by the cytosolic enzyme glycerol-3-phosphate dehydrogenase [NAD(+)] to synthesize sn-glycerol 3-phosphate. Second, the mitochondrial outer membrane enzyme glycerol-3-phosphate acyltransferase esterifies an acyl-group to the sn-1 position of sn-glycerol 3-phosphate to form 1-acyl-sn-glycerol 3-phosphate (lysophosphatidic acid or LPA). Third, the enzyme 1-acyl-sn-glycerol-3-phosphate acyltransferase converts LPA into phosphatidic acid (PA or 1,2-diacyl-sn-glycerol 3-phosphate) by esterifying an acyl-group to the sn-2 position of the glycerol backbone. PA is then transferred to the inner mitochondrial membrane to continue cardiolipin synthesis. Fourth, magnesium-dependent phosphatidate cytidylyltransferase catalyzes the conversion of PA into CDP-diacylglycerol. Fifth, CDP-diacylglycerol--glycerol-3-phosphate 3-phosphatidyltransferase synthesizes phosphatidylglycerophosphate (PGP). Sixth, phosphatidylglycerophosphatase and protein-tyrosine phosphatase dephosphorylates PGP to form phosphatidylglycerol (PG). Last, cardiolipin synthase catalyzes the synthesis of cardiolipin by transferring a phosphatidyl group from a second CDP-diacylglycerol to PG. It requires a divalent metal cation cofactor.

References:
PMID 16678169, PMID 21173190, PMID 22409430, PMID 16460752, PMID 24549054, PMID 7772607, PMID 14702039, PMID 17974005